One subsystem of Path2Models BMID000000141161, a genome-scale metabolic model of Ehrlichia chaffeensis (strain Arkansas): 17 reactions and 13 genes.
The model assigns no subsystems; reactions are grouped by the KEGG pathway of their KEGG reaction, so a group may be only a fragment of its pathway. Arrows are two-way because the pipeline did not curate directions.

- H2O + L-glutamine zwitterion + 5-phosphoribosyl diphosphate <-> diphosphate(3-) + 5-phosphonato-D-ribosylaminium(1-) + L-glutamate in the intracellular. 5-phosphoribosylamine:diphosphate phospho-alpha-D-ribosyltransferase (glutamate-amidating) (EC 2.4.2.14), encoded by ECH_0139. KEGG R01072.
- H2O + 2 ATP + L-glutamine zwitterion + bicarbonate <-> 2 H(+) + carbamoyl phosphate(2-) + 2 ADP + L-glutamate + phosphate in the intracellular. hydrogen-carbonate:L-glutamine amido-ligase (ADP-forming, carbamate-phosphorylating) (EC 6.3.5.5), encoded by ECH_0378 or ECH_0503. KEGG R00575.
- H(+) + N-carbamoyl-L-aspartate(2-) + phosphate <-> carbamoyl phosphate(2-) + L-aspartate(1-) in the intracellular. carbamoyl-phosphate:L-aspartate carbamoyltransferase (EC 2.1.3.2), encoded by ECH_0621. KEGG R01397.
- H(+) + IMP(2-) + L-aspartate(1-) + GTP <-> 2 H(+) + GDP(2-) + N(6)-(1,2-dicarboxylatoethyl)-AMP(4-) + phosphate in the intracellular. IMP:L-aspartate ligase (GDP-forming) (EC 6.3.4.4), encoded by ECH_0461. KEGG R01135.
- AMP + fumarate(2-) <-> N(6)-(1,2-dicarboxylatoethyl)-AMP(4-) in the intracellular. N6-(1,2-dicarboxyethyl)AMP AMP-lyase (fumarate-forming) (EC 4.3.2.2), encoded by ECH_0852. KEGG R01083.
- oxaloacetate + L-glutamate <-> 2-oxoglutarate + L-aspartate(1-) in the intracellular. L-Aspartate:2-oxoglutarate aminotransferase (EC 2.6.1.1), encoded by ECH_0732. KEGG R00355.
- H2O + NAD(+) + L-glutamate <-> H(+) + NADH(2-) + NH4(+) + 2-oxoglutarate in the intracellular. L-glutamate:NAD+ oxidoreductase (deaminating) (EC 1.4.1.2, 1.4.1.3, 1.4.1.4), encoded by ECH_0771 or ECH_0732. KEGG R00243.
- H(+) + NADH(2-) + 2-oxoglutarate + L-glutamine zwitterion <-> NAD(+) + 2 L-glutamate in the intracellular. L-glutamate:NAD+ oxidoreductase (transaminating) (EC 1.4.1.14), encoded by ECH_0732 or ECH_0771. KEGG R00093.
- H(+) + L-glutamine zwitterion + ADP + phosphate <-> NH4(+) + ATP + L-glutamate in the intracellular. L-Glutamate:ammonia ligase (ADP-forming) (EC 6.3.1.2), encoded by ECH_0089 or ECH_0983. KEGG R00253.
- 2 H2O + (S)-1-pyrroline-5-carboxylate + NAD(+) <-> H(+) + NADH(2-) + L-glutamate in the intracellular. (S)-1-pyrroline-5-carboxylate:NAD+ oxidoreductase (EC 1.5.1.-, 1.5.1.12), encoded by ECH_0667. KEGG R00707.
- 2 H2O + (S)-1-pyrroline-5-carboxylate + NADP(+) <-> H(+) + NADPH + L-glutamate in the intracellular. (S)-1-pyrroline-5-carboxylate:NADP+ oxidoreductase (EC 1.5.1.12), encoded by ECH_0667. KEGG R00708.
- H2O + L-glutamine zwitterion <-> NH4(+) + L-glutamate in the intracellular. L-Glutamine amidohydrolase (EC 1.4.1.13, 1.4.7.1, 3.5.1.2, 3.5.1.38, 4.3.3.6, 6.3.5.4, 6.3.5.5), encoded by ECH_0089 or ECH_0983. KEGG R00256.
- H(+) + 2-oxoglutarate + L-glutamine zwitterion + NADPH <-> NADP(+) + 2 L-glutamate in the intracellular. L-Glutamate:NADP+ oxidoreductase (transaminating) (EC 1.4.1.13), encoded by ECH_0732 or ECH_0771. KEGG R00114.
- H2O + NADP(+) + L-glutamate <-> H(+) + NH4(+) + 2-oxoglutarate + NADPH in the intracellular. L-Glutamate:NADP+ oxidoreductase (deaminating) (EC 1.4.1.13, 1.4.1.2, 1.4.1.3, 1.4.1.4), encoded by ECH_0732 or ECH_0771. KEGG R00248.
- pyruvate + L-glutamate <-> 2-oxoglutarate + L-alanine zwitterion in the intracellular. L-Alanine:2-oxoglutarate aminotransferase (EC 2.6.1.2), encoded by ECH_0732. KEGG R00258.
- H(+) + diphosphate(3-) + AMP + (N(omega)-L-arginino)succinate(1-) <-> L-citrulline zwitterion + ATP + L-aspartate(1-) in the intracellular. L-Citrulline:L-aspartate ligase (AMP-forming) (EC 6.3.4.5), encoded by ECH_0680. KEGG R01954.
- L-argininium(1+) + fumarate(2-) <-> (N(omega)-L-arginino)succinate(1-) in the intracellular. 2-(Nomega-L-arginino)succinate arginine-lyase (fumarate-forming) (EC 4.3.2.1), encoded by ECH_0937. KEGG R01086.

Subsystem: Alanine, aspartate and glutamate metabolism